One subsystem of Path2Models BMID000000142453, a genome-scale metabolic model of Alteromonas macleodii (strain Black Sea 11): 15 reactions and 13 genes.
The model assigns no subsystems; reactions are grouped by the KEGG pathway of their KEGG reaction, so a group may be only a fragment of its pathway. Arrows are two-way because the pipeline did not curate directions.

1. alpha-D-Glucose 1-phosphate 1,6-phosphomutase, EC 5.4.2.10, 5.4.2.2, 5.4.2.5, 5.4.2.6, 5.4.2.8
   alpha-D-glucose 6-phosphate(2-) ⇌ alpha-D-glucose 1-phosphate(2-)  (intracellular)
   Genes: AMBLS11_06995
   KEGG R00959

2. UTP:alpha-D-glucose-1-phosphate uridylyltransferase, EC 2.7.7.9
   H(+) + diphosphate(3-) + UDP-D-glucose(2-) ⇌ H(+) + UTP (3-) + alpha-D-glucose 1-phosphate(2-)  (intracellular)
   Genes: AMBLS11_04445
   KEGG R00289

3. UDP-glucose:alpha-D-galactose-1-phosphate uridylyltransferase, EC 2.7.7.12
   alpha-D-galactose 1-phosphate(2-) + UDP-D-glucose(2-) ⇌ alpha-D-glucose 1-phosphate(2-) + UDP-alpha-D-galactose  (intracellular)
   Genes: AMBLS11_00925
   KEGG R00955

4. UDP-glucose 4-epimerase, EC 5.1.3.2
   UDP-D-glucose(2-) ⇌ UDP-alpha-D-galactose  (intracellular)
   Genes: AMBLS11_00955 or AMBLS11_04390 or AMBLS11_04825 or AMBLS11_08225
   KEGG R00291

5. UTP:alpha-D-galactose-1-phosphate uridylyltransferase, EC 2.7.7.10
   H(+) + diphosphate(3-) + UDP-alpha-D-galactose ⇌ H(+) + UTP (3-) + alpha-D-galactose 1-phosphate(2-)  (intracellular)
   Genes: AMBLS11_00925
   KEGG R00502

6. ATP:D-galactose 1-phosphotransferase, EC 2.7.1.6
   H(+) + alpha-D-galactose 1-phosphate(2-) + ADP ⇌ ATP + D-galactopyranose  (intracellular)
   Genes: AMBLS11_00930
   KEGG R01092

7. Lactose galactohydrolase, EC 3.2.1.108, 3.2.1.23
   H2O + lactose ⇌ D-galactopyranose + alpha-D-glucose  (intracellular)
   Genes: AMBLS11_01060
   KEGG R01678, R06098

8. ATP:alpha-D-glucose 6-phosphotransferase, EC 2.7.1.1, 2.7.1.2
   H(+) + alpha-D-glucose 6-phosphate(2-) + ADP ⇌ ATP + alpha-D-glucose  (intracellular)
   Genes: AMBLS11_11025
   KEGG R01786

9. alpha-D-Glucose 6-phosphate phosphohydrolase, EC 3.1.3.9
   H2O + alpha-D-glucose 6-phosphate(2-) ⇌ phosphate + alpha-D-glucose  (intracellular)
   Genes: AMBLS11_11025
   KEGG R01788

10. Galactan galactohydrolase, EC 3.2.1.23
   H2O + galactan ⇌ galactan + D-galactopyranose  (intracellular)
   Genes: AMBLS11_01060
   KEGG R01105, R06202

11. UTP:D-Tagatose 6-phosphate 1-phosphotransferase, EC 2.7.1.11
   2 H(+) + D-tagatose 1,6-bisphosphate + UDP ⇌ UTP (3-) + D-tagatofuranose 6-phosphate(2-)  (intracellular)
   Genes: AMBLS11_09135
   KEGG R03238

12. ATP:D-tagatose-6-phosphate 1-phosphotransferase, EC 2.7.1.11, 2.7.1.144, 2.7.1.145, 2.7.1.56
   H(+) + D-tagatose 1,6-bisphosphate + ADP ⇌ ATP + D-tagatofuranose 6-phosphate(2-)  (intracellular)
   Genes: AMBLS11_09135
   KEGG R03236

13. CTP:D-Tagatose 6-phosphate 1-phosphotransferase, EC 2.7.1.11
   2 H(+) + D-tagatose 1,6-bisphosphate + CDP ⇌ CTP(3-) + D-tagatofuranose 6-phosphate(2-)  (intracellular)
   Genes: AMBLS11_09135
   KEGG R03237

14. ITP:D-Tagatose 6-phosphate 1-phosphotransferase, EC 2.7.1.11
   2 H(+) + D-tagatose 1,6-bisphosphate + IDP ⇌ ITP(3-) + D-tagatofuranose 6-phosphate(2-)  (intracellular)
   Genes: AMBLS11_09135
   KEGG R03239

15. sucrose glucohydrolase, EC 3.2.1.10, 3.2.1.20, 3.2.1.26, 3.2.1.48
   sucrose + H2O ⇌ beta-D-fructofuranose + D-glucopyranose  (intracellular)
   Genes: AMBLS11_13320 or AMBLS11_18205
   KEGG R00801, R06087

Subsystem: Galactose metabolism